Pathway: Sulfur cycle - Bacillus velezensis AS43.3
KEGG pathway bamp01320
Organism: Bacillus velezensis AS43.3 (Prokaryotes > Bacteria > Bacilli > Bacillus)
The steps and any description are KEGG's general ones. This genome's genes are matched to them by orthology.
Class: Pathway map

## Assimilatory sulfate reduction, sulfate => H2S (module M00176, partly present)
1. Sulfate => Adenylyl sulfate. Reaction R00529. No gene is listed for this step.
2. Adenylyl sulfate => 3'-Phosphoadenylyl sulfate. ATP + Adenylyl sulfate <=> ADP + 3'-Phosphoadenylyl sulfate (R00509, EC 2.7.1.25). Catalysed by adenylylsulfate kinase: B938_08015.
3. 3'-Phosphoadenylyl sulfate => Sulfite. Thioredoxin + 3'-Phosphoadenylyl sulfate <=> Thioredoxin disulfide + Sulfite + Adenosine 3',5'-bisphosphate (R02021, EC 1.8.4.8). Catalysed by phosphoadenosine phosphosulfate reductase: B938_07995.
4. Sulfite => Hydrogen sulfide. Hydrogen sulfide + 3 NADP+ + 3 H2O <=> Sulfite + 3 NADPH + 3 H+ (R00858, EC 1.8.1.2). Catalysed by sulfite reductase (NADPH) flavoprotein alpha-component: B938_15670; sulfite reductase (NADPH) hemoprotein beta-component: B938_15665.

## Further reactions
* Hydrogen sulfide => L-Cysteine. O-Acetyl-L-serine + Hydrogen sulfide <=> L-Cysteine + Acetate (R00897, EC 2.5.1.47). Catalysed by cysteine synthase: B938_00380, B938_14000.

## Modules complete in this genome
* Cysteine biosynthesis, serine => cysteine (M00021)
